Generated by homology with MetaCyc database (JunGeng/Microbiota-D3): reductive TCA cycle I
Organism: Veillonella parvula DSM 2008
4 reactions and 6 genes.

1. fumarase;fumarate hydratase;fumarase C;fumarase A;fumarase B (FUMHYDR-RXN), EC 4.2.1.2
   (S)-malate <-> fumarate + H2O  (system)
   Genes: CKV63_RS07875 [WP_004695073.1] or CKV63_RS08535 [WP_012864881.1]

2. 2-oxoglutarate synthase;2-oxoglutarate:acceptor oxidoreductase;2-oxoglutarate:ferredoxin oxidoreductase (2-OXOGLUTARATE-SYNTHASE-RXN), EC 1.2.7.3
   2-oxoglutarate + CoA + 2 Oxidized-ferredoxins <-> CO2 + H+ + 2 Reduced-ferredoxins + succinyl-CoA  (system)
   Genes: CKV63_RS07515 [WP_004698101.1] or CKV63_RS07510 [WP_012864757.1]

3. pyruvate synthase;pyruvate:ferredoxin oxidoreductase;pyruvate ferredoxin oxidoreductase;pyruvate-ferredoxin oxidoreductase (PYRUFLAVREDUCT-RXN), EC 1.2.7.1
   CoA + 2 Oxidized-ferredoxins + pyruvate <-> acetyl-CoA + CO2 + H+ + 2 Reduced-ferredoxins  (system)
   Genes: nifJ [WP_012864709.1]

4. phosphoenolpyruvate synthetase;pyruvate, water dikinase (PEPSYNTH-RXN), EC 2.7.9.2
   ATP + pyruvate + H2O <-> AMP + phosphoenolpyruvate + 2 H+ + phosphate  (system)
   Genes: ppsA [WP_012864472.1]

Genes: CKV63_RS07875, CKV63_RS08535, CKV63_RS07515, CKV63_RS07510, nifJ, ppsA